Parageobacillus_toebii_MAG_03__testmultiplegenomes_RAST_fbamodel_SEED_model (TheMEMOLab/SalmonMicrobialGenomeAtlas_SMGA): Pentose phosphate pathway
Organism: Parageobacillus toebii
12 reactions and 10 genes.
The model file names no subsystems; reactions are grouped by the subsystem or pathway that their identifiers have in BiGG, VMH, KEGG or MetaCyc, so a group may be only a fragment of its pathway.

1. ATP:D-Gluconate 6-phosphotransferase (rxn01275_c0), EC 2.7.1.12
   ATP + GLCN -> ADP + H+ + 6-Phospho-D-gluconate  (cytosol_0)
   Genes: Parageobacillus_toebii_MAG_03__testmultiplegenomes.RAST.CDS.859

2. 6-Phospho-D-gluconate:NADP+ 2-oxidoreductase (decarboxylating) (rxn01115_c0), EC 1.1.1.351, 1.1.1.44
   NADP + 6-Phospho-D-gluconate -> NADPH + CO2 + D-Ribulose5-phosphate  (cytosol_0)
   Genes: Parageobacillus_toebii_MAG_03__testmultiplegenomes.RAST.CDS.344 or Parageobacillus_toebii_MAG_03__testmultiplegenomes.RAST.CDS.344

3. D ribose 5 phosphate aldose ketose isomerase (rxn00777_c0), EC 5.3.1.6
   ribose-5-phosphate <-> D-Ribulose5-phosphate  (cytosol_0)
   Genes: Parageobacillus_toebii_MAG_03__testmultiplegenomes.RAST.CDS.1065

4. D-Ribulose-5-phosphate 3-epimerase (rxn01116_c0), EC 5.1.3.1
   D-Ribulose5-phosphate <-> D-Xylulose5-phosphate  (cytosol_0)
   Genes: Parageobacillus_toebii_MAG_03__testmultiplegenomes.RAST.CDS.2940

5. Sedoheptulose 7 phosphate D glyceraldehyde 3 phosphate glycolaldehyde transferase (rxn01200_c0), EC 2.2.1.1
   Glyceraldehyde3-phosphate + Sedoheptulose7-phosphate <-> ribose-5-phosphate + D-Xylulose5-phosphate  (cytosol_0)
   Genes: Parageobacillus_toebii_MAG_03__testmultiplegenomes.RAST.CDS.1577

6. ATP D ribose 5 phosphate diphosphotransferase (rxn00770_c0), EC 2.7.6.1
   ATP + ribose-5-phosphate <-> AMP + H+ + PRPP  (cytosol_0)
   Genes: Parageobacillus_toebii_MAG_03__testmultiplegenomes.RAST.CDS.2881

7. D-Ribose 1,5-phosphomutase (rxn00778_c0), EC 5.4.2.2, 5.4.2.7
   Ribose 1-phosphate <-> ribose-5-phosphate  (cytosol_0)
   Genes: Parageobacillus_toebii_MAG_03__testmultiplegenomes.RAST.CDS.1037

8. ATP:D-ribose 5-phosphotransferase (rxn00772_c0), EC 2.7.1.15
   ATP + D-Ribose -> ADP + H+ + ribose-5-phosphate  (cytosol_0)
   Genes: Parageobacillus_toebii_MAG_03__testmultiplegenomes.RAST.CDS.1191

9. 2-Deoxy-D-ribose 1-phosphate 1,5-phosphomutase (rxn01986_c0), EC 5.4.2.7
   deoxyribose-1-phosphate <-> deoxyribose-5-phosphate  (cytosol_0)
   Genes: Parageobacillus_toebii_MAG_03__testmultiplegenomes.RAST.CDS.1037

10. 2 deoxy D ribose 5 phosphate acetaldehyde lyase D glyceraldehyde 3 phosphate forming (rxn00784_c0), EC 4.1.2.4
   deoxyribose-5-phosphate <-> Acetaldehyde + Glyceraldehyde3-phosphate  (cytosol_0)
   Genes: Parageobacillus_toebii_MAG_03__testmultiplegenomes.RAST.CDS.3082

11. sedoheptulose 7 phosphate D glyceraldehyde 3 phosphate glyceronetransferase (rxn01333_c0), EC 2.2.1.2
   Glyceraldehyde3-phosphate + Sedoheptulose7-phosphate <-> D-fructose-6-phosphate + D-Erythrose4-phosphate  (cytosol_0)
   Genes: Parageobacillus_toebii_MAG_03__testmultiplegenomes.RAST.CDS.1638

12. Deoxyribokinase (rxn01987_c0), EC 2.7.1.15
   ADP + H+ + deoxyribose-5-phosphate <-> ATP + Thyminose  (cytosol_0)
   Genes: Parageobacillus_toebii_MAG_03__testmultiplegenomes.RAST.CDS.1191

Genes: Parageobacillus_toebii_MAG_03__testmultiplegenomes.RAST.CDS.1065, Parageobacillus_toebii_MAG_03__testmultiplegenomes.RAST.CDS.2940, Parageobacillus_toebii_MAG_03__testmultiplegenomes.RAST.CDS.1638, Parageobacillus_toebii_MAG_03__testmultiplegenomes.RAST.CDS.2881, Parageobacillus_toebii_MAG_03__testmultiplegenomes.RAST.CDS.344, Parageobacillus_toebii_MAG_03__testmultiplegenomes.RAST.CDS.1577, Parageobacillus_toebii_MAG_03__testmultiplegenomes.RAST.CDS.859, Parageobacillus_toebii_MAG_03__testmultiplegenomes.RAST.CDS.1191, Parageobacillus_toebii_MAG_03__testmultiplegenomes.RAST.CDS.1037, Parageobacillus_toebii_MAG_03__testmultiplegenomes.RAST.CDS.3082